(8E,10E)-dodeca-8,10-dienol biosynthesis in Acinetobacter baylyi ADP1
Subsystem of Published model iAbaylyiV4, a genome-scale metabolic model of Acinetobacter baylyi ADP1. It holds 1 reaction and 6 genes.
The model file names no subsystems; reactions are grouped by the subsystem or pathway that their identifiers have in BiGG, VMH, KEGG or MetaCyc, so a group may be only a fragment of its pathway.

1. 3oxoacyl-coa thiolase (c16:0)
   3-oxohexadecanoyl-coa + CoA ⇌ acetyl-coa + tetradecanoyl-coa  (cytosol)
   Genes: fadA [ACIAD0334] or pcaF [ACIAD1450] or pcaF [ACIAD1706] or ACIAD_RS09100 [ACIAD1977] or ACIAD_RS07780 [ACIAD1689] or ACIAD_RS13495 [ACIAD2988] or ACIAD_RS07195 [ACIAD1569]